reductive TCA cycle II in Parasutterella excrementihominis YIT 11859
Subsystem of Generated by homology with MetaCyc database (JunGeng/Microbiota-D3), a genome-scale metabolic model of Parasutterella excrementihominis YIT 11859. It holds 5 reactions and 14 genes.

reaction | equation | compartment | EC | gene rule | PMID
FUMHYDR-RXN: fumarase;fumarate hydratase;fumarase C;fumarase A;fumarase B | (S)-malate <=> fumarate + H2O | system | 4.2.1.2 | HMPREF9439_RS00650 or HMPREF9439_RS02545 or HMPREF9439_RS03885 or HMPREF9439_RS03905 or HMPREF9439_RS03910 or HMPREF9439_RS06805 | -
R601-RXN: fumarate reductase | fumarate + MQH2 <=> Menaquinones + succinate | system | 1.3.5.4 | HMPREF9439_RS08275 or WP_008811318.1 or HMPREF9439_RS02950 | -
SUCCCOASYN-RXN: succinyl-CoA synthetase (ADP-forming);succinate-CoA ligase;Succinyl-CoA ligase;succinyl-CoA ligase | ATP + CoA + succinate <=> ADP + phosphate + succinyl-CoA | system | 6.2.1.5 | sucD or sucC | -
PYRUFLAVREDUCT-RXN: pyruvate synthase;pyruvate:ferredoxin oxidoreductase;pyruvate ferredoxin oxidoreductase;pyruvate-ferredoxin oxidoreductase | CoA + 2 Oxidized-ferredoxins + pyruvate <=> acetyl-CoA + CO2 + H+ + 2 Reduced-ferredoxins | system | 1.2.7.1 | HMPREF9439_RS00620 or porA | -
MALATE-DEH-RXN: malate dehydrogenase;malate dehydrogenase (NAD-linked);malate dehydrogenase (NAD) | (S)-malate + NAD+ <=> NADH + oxaloacetate + H+ | system | 1.1.1.37 | HMPREF9439_RS05895 | -

Genes: HMPREF9439_RS00650, HMPREF9439_RS02545, HMPREF9439_RS03885, HMPREF9439_RS03905, HMPREF9439_RS03910, HMPREF9439_RS06805, HMPREF9439_RS00620, porA, HMPREF9439_RS08275, WP_008811318.1, HMPREF9439_RS02950, sucD, sucC, HMPREF9439_RS05895